NADH to cytochrome bo oxidase electron transfer I in an organism or community that the file does not name
Subsystem of GCA_036503815.1 (dienerlab/2026_strain_course), a genome-scale metabolic model of an organism or community that the file does not name. It holds 15 reactions and 22 genes.

reaction | equation | compartment | EC | gene rule | PMID
rxn05747_c0: quinone reductase | H+ + NADH + Menaquinone 7 => NAD + mql7 | cytosol | 7.1.1.2 | AP027764_1_2813 or AP027764_1_3216 or AP027764_1_3772 or AP027764_1_4050 or AP027764_1_414 or AP027764_1_4545 | -
rxn06108_c0: NADH:ubiquinone oxidoreductase | H+ + NADH + Q => NAD + QH2 | cytosol | 1.6.5.9 | ((AP027764_1_1506 or AP027764_1_1513) and AP027764_1_1507 and AP027764_1_1508 and AP027764_1_1509 and AP027764_1_1510 and AP027764_1_1511 and AP027764_1_1512 and AP027764_1_1514 and AP027764_1_1516 and AP027764_1_1517) or AP027764_1_3216 | -
rxn08972_c0: NADH dehydrogenase (ubiquinone-8 & 3 protons) (periplasm) | 5 H+ [cytosol] + NADH [cytosol] + Ubiquinone-8 [cytosol] <=> NAD [cytosol] + 4 H+ [extracellular space] + Ubiquinol-8 [cytosol] | several | 7.1.1.2 | AP027764_1_3216 | -
rxn08975_c0: dihydronicotinamide adenine dinucleotide-coenzyme Q reductase | H+ + NADH + Ubiquinone-8 => NAD + Ubiquinol-8 | cytosol | 7.1.1.2 | AP027764_1_3216 | -
rxn09523_c0: Complex I dehydrogenase | H+ + NADH + Ubiquinone-6 => NAD + Ubiquinol-6 | cytosol | 7.1.1.2 | AP027764_1_3216 | -
rxn13727_c0: NADH dehydrogenase (menaquinone-7 & 4 protons) | 5 H+ [cytosol] + NADH [cytosol] + Menaquinone 7 [cytosol] => NAD [cytosol] + 4 H+ [extracellular space] + mql7 [cytosol] | several | 7.1.1.2 | AP027764_1_3216 | -
rxn13728_c0: NADH dehydrogenase (methylmenaquinone7 & no proton) | H+ + NADH + methylmenaquinone 7 => NAD + methymenaquinol 7 | cytosol | 7.1.1.2 | AP027764_1_3216 | -
rxn13729_c0: NADH dehydrogenase (methylmenaquinone-7 & 4 protons) | 5 H+ [cytosol] + NADH [cytosol] + methylmenaquinone 7 [cytosol] <=> NAD [cytosol] + 4 H+ [extracellular space] + methymenaquinol 7 [cytosol] | several | 7.1.1.2 | AP027764_1_3216 | -
rxn90145_c0: ubiquinol oxidase (H+-transporting) | 5 H+ [cytosol] + O2 [cytosol] + 2 Ubiquinol-8 [cytosol] => 2 H2O [cytosol] + 5 H+ [extracellular space] + 2 Ubiquinone-8 [cytosol] | several | 7.1.1.3 | (AP027764_1_2855 or AP027764_1_3093) and (AP027764_1_2856 or AP027764_1_3094 or AP027764_1_3378) | -
rxn08971_c0: NADH dehydrogenase (menaquinone-8 & 0 protons) | H+ + NADH + Menaquinone 8 => NAD + Menaquinol 8 | cytosol | 7.1.1.2 | AP027764_1_3216 | -
rxn08973_c0: NADH dehydrogenase (menaquinone-8 & 3 protons) (periplasm) | NAD [cytosol] + 3 H+ [extracellular space] + Menaquinol 8 [cytosol] => 4 H+ [cytosol] + NADH [cytosol] + Menaquinone 8 [cytosol] | several | 7.1.1.2 | AP027764_1_3216 | -
rxn10123_c0: NADH dehydrogenase (menaquinone-8 & 2 protons) | 3 H+ [cytosol] + NADH [cytosol] + Menaquinone 8 [cytosol] => NAD [cytosol] + 2 H+ [extracellular space] + Menaquinol 8 [cytosol] | several | 7.1.1.2 | AP027764_1_3216 | -
rxn08974_c0: NADH dehydrogenase (demethylmenaquinone-8 & 3 protons) (periplasm) | NAD [cytosol] + 3 H+ [extracellular space] + 2-Demethylmenaquinol 8 [cytosol] => 4 H+ [cytosol] + NADH [cytosol] + 2-Demethylmenaquinone 8 [cytosol] | several | 7.1.1.2 | AP027764_1_3216 | -
rxn08976_c0: quinone reductase | H+ + NADH + 2-Demethylmenaquinone 8 => NAD + 2-Demethylmenaquinol 8 | cytosol | 7.1.1.2 | AP027764_1_2813 or AP027764_1_3216 or AP027764_1_3772 or AP027764_1_4050 or AP027764_1_414 or AP027764_1_4545 | -
rxn10124_c0: NADH dehydrogenase (demethylmenaquinone-8 & 2.8 protons) | 3.8 H+ [cytosol] + NADH [cytosol] + 2-Demethylmenaquinone 8 [cytosol] => NAD [cytosol] + 2.8 H+ [extracellular space] + 2-Demethylmenaquinol 8 [cytosol] | several | 7.1.1.2 | AP027764_1_3216 | -

Genes: AP027764_1_2813, AP027764_1_3216, AP027764_1_3772, AP027764_1_4050, AP027764_1_414, AP027764_1_4545, AP027764_1_1506, AP027764_1_1513, AP027764_1_1507, AP027764_1_1508, AP027764_1_1509, AP027764_1_1510, AP027764_1_1511, AP027764_1_1512, AP027764_1_1514, AP027764_1_1516, AP027764_1_1517, AP027764_1_2855, AP027764_1_3093, AP027764_1_2856, AP027764_1_3094, AP027764_1_3378